Central Metabolism in an organism or community that the file does not name
Subsystem of Marino_base (Unsaif/metabolic_modelling_advancements), a genome-scale metabolic model of an organism or community that the file does not name. It holds 4 reactions and 5 genes.
The model file names no subsystems; reactions are grouped by the subsystem or pathway that their identifiers have in BiGG, VMH, KEGG or MetaCyc, so a group may be only a fragment of its pathway.

reaction | equation | compartment | EC | gene rule | PMID
Glycerol-3-phosphate dehydrogenase (FAD) | FAD + Glycerol 3-phosphate => Dihydroxyacetone phosphate + FADH2 | cytosol | 1.1.99.5 | WP_014576987.1 or WP_041645295.1 | -
Gamma-hydroxybutyrate dehydrogenase (NADPH) | H+ + NADPH + Succinic semialdehyde <=> Gamma-hydroxybutyrate + NADP+ | cytosol | 1.1.1.-, 1.1.1. | WP_014576773.1 | -
3-oxoacid CoA-transferase (Succinyl-CoA: acetoacetate) | Acetoacetate + Succinyl-CoA => Acetoacetyl-CoA + Succinate | cytosol | 2.8.3.5 | WP_014576250.1 | -
Pyruvate synthase | CoA + Pyruvate + Ferredoxin (oxidized form 4:2) => Acetyl-CoA + CO2 + H+ + Ferredoxin (reduced form 4:2) | cytosol | - | WP_041645690.1 | -